Cardiolipin Biosynthesis CL(a-13:0/i-19:0/a-21:0/i-20:0) (SMP0047599, PW048505)

Organism: Homo sapiens
Category: Disease

Summary
Cardiolipin (CL) is an important component of the inner mitochondrial membrane where it constitutes about 20% of the total lipid composition. It is essential for the optimal function of numerous enzymes that are involved in mitochondrial energy metabolism. (Wikipedia) Cardiolipin biosynthesis occurs mainly in the mitochondria, but there also exists an alternative synthesis route for CDP-diacylglycerol that takes place in the endoplasmic reticulum. This second route may supplement this pathway. All membrane-localized enzymes are coloured dark green in the image. First, dihydroxyacetone phosphate (or glycerone phosphate) from glycolysis is used by the cytosolic enzyme glycerol-3-phosphate dehydrogenase [NAD(+)] to synthesize sn-glycerol 3-phosphate. Second, the mitochondrial outer membrane enzyme glycerol-3-phosphate acyltransferase esterifies an acyl-group to the sn-1 position of sn-glycerol 3-phosphate to form 1-acyl-sn-glycerol 3-phosphate (lysophosphatidic acid or LPA). Third, the enzyme 1-acyl-sn-glycerol-3-phosphate acyltransferase converts LPA into phosphatidic acid (PA or 1,2-diacyl-sn-glycerol 3-phosphate) by esterifying an acyl-group to the sn-2 position of the glycerol backbone. PA is then transferred to the inner mitochondrial membrane to continue cardiolipin synthesis. Fourth, magnesium-dependent phosphatidate cytidylyltransferase catalyzes the conversion of PA into CDP-diacylglycerol. Fifth, CDP-diacylglycerol--glycerol-3-phosphate 3-phosphatidyltransferase synthesizes phosphatidylglycerophosphate (PGP). Sixth, phosphatidylglycerophosphatase and protein-tyrosine phosphatase dephosphorylates PGP to form phosphatidylglycerol (PG). Last, cardiolipin synthase catalyzes the synthesis of cardiolipin by transferring a phosphatidyl group from a second CDP-diacylglycerol to PG. It requires a divalent metal cation cofactor. Newly synthesized cardiolipins undergo remodeling, a process carried out by the enzyme tafazzin. A mutated tafazzin gene disrupts this post-synthetic remodeling and causes Barth syndrome (BTHS), an X-linked human disease (PMID: 16973164). BTHS patients seem to lack acyl specificity and consequently, many potential cardiolipin species can exist (PMID: 16226238).

Proteins
Phosphatidate cytidylyltransferase 2 (CDS2, O95674); Cardiolipin synthase (CRLS1, Q9UJA2); CDP-diacylglycerol--glycerol-3-phosphate 3-phosphatidyltransferase, mitochondrial (PGS1, Q32NB8); Glycerol-3-phosphate acyltransferase 1, mitochondrial (GPAM, Q9HCL2); Glycerol-3-phosphate dehydrogenase [NAD(+)], cytoplasmic (GPD1, P21695); Phosphatidylglycerophosphatase and protein-tyrosine phosphatase 1 (PTPMT1, Q8WUK0); 1-acyl-sn-glycerol-3-phosphate acyltransferase epsilon (AGPAT5, Q9NUQ2)

Metabolites
Anteisotridecanoyl-CoA; CDP-DG(a-13:0/i-19:0); CDP-DG(a-21:0/i-20:0); CL(a-13:0/i-19:0/a-21:0/i-20:0); Coenzyme A; Cytidine monophosphate; Cytidine triphosphate; Dihydroxyacetone phosphate; Glycerol 3-phosphate; Hydrogen Ion; Isononadecanoyl-CoA; LPA(a-13:0/0:0); NAD; NADH; PA(a-13:0/i-19:0); PG(a-13:0/i-19:0); PGP(a-13:0/i-19:0); Phosphate; Pyrophosphate; Water

Reactions
1. NADH + Dihydroxyacetone phosphate + Hydrogen Ion => NAD + Glycerol 3-phosphate; catalyst: Glycerol-3-phosphate dehydrogenase [NAD(+)], cytoplasmic (GPD1)
2. Anteisotridecanoyl-CoA + Glycerol 3-phosphate => Coenzyme A + LPA(a-13:0/0:0); catalyst: Glycerol-3-phosphate acyltransferase 1, mitochondrial (GPAM)
3. LPA(a-13:0/0:0) + Isononadecanoyl-CoA => Coenzyme A + PA(a-13:0/i-19:0); catalyst: 1-acyl-sn-glycerol-3-phosphate acyltransferase epsilon (AGPAT5)
4. Cytidine triphosphate + PA(a-13:0/i-19:0) => CDP-DG(a-13:0/i-19:0) + Pyrophosphate; catalyst: Phosphatidate cytidylyltransferase 2 (CDS2); EC 2.7.7.41
5. CDP-DG(a-13:0/i-19:0) + Glycerol 3-phosphate => Cytidine monophosphate + PGP(a-13:0/i-19:0); catalyst: CDP-diacylglycerol--glycerol-3-phosphate 3-phosphatidyltransferase, mitochondrial (PGS1); EC 2.7.8.5
6. Water + PGP(a-13:0/i-19:0) => PG(a-13:0/i-19:0) + Phosphate; catalyst: Phosphatidylglycerophosphatase and protein-tyrosine phosphatase 1 (PTPMT1)
7. PG(a-13:0/i-19:0) + CDP-DG(a-21:0/i-20:0) => Cytidine monophosphate + CL(a-13:0/i-19:0/a-21:0/i-20:0); catalyst: Cardiolipin synthase (CRLS1)

Linked pathways
Glycolysis via Dihydroxyacetone phosphate

References
PMID 16678169, PMID 21173190, PMID 22409430, PMID 18238778, PMID 16460752, PMID 24549054, PMID 7772607, PMID 14702039, PMID 17974005